# Cardiolipin Biosynthesis CL(22:6(4Z,7Z,10Z,13Z,16Z,19Z)/20:5(5Z,8Z,11Z,14Z,17Z)/20:3(11Z,14Z,17Z)/22:6(4Z,7Z,10Z,13Z,16Z,19Z)) (SMP0252772)

Organism: Homo sapiens
Category: Metabolite Pathway / Metabolic

## Summary
Cardiolipin (CL) is an important component of the inner mitochondrial membrane where it constitutes about 20% of the total lipid composition. It is essential for the optimal function of numerous enzymes that are involved in mitochondrial energy metabolism (Wikipedia). Cardiolipin biosynthesis occurs mainly in the mitochondria, but there also exists an alternative synthesis route for CDP-diacylglycerol that takes place in the endoplasmic reticulum. This second route may supplement this pathway. All membrane-localized enzymes are coloured dark green in the image. First, dihydroxyacetone phosphate (or glycerone phosphate) from glycolysis is used by the cytosolic enzyme glycerol-3-phosphate dehydrogenase [NAD(+)] to synthesize sn-glycerol 3-phosphate. Second, the mitochondrial outer membrane enzyme glycerol-3-phosphate acyltransferase esterifies an acyl-group to the sn-1 position of sn-glycerol 3-phosphate to form 1-acyl-sn-glycerol 3-phosphate (lysophosphatidic acid or LPA). Third, the enzyme 1-acyl-sn-glycerol-3-phosphate acyltransferase converts LPA into phosphatidic acid (PA or 1,2-diacyl-sn-glycerol 3-phosphate) by esterifying an acyl-group to the sn-2 position of the glycerol backbone. PA is then transferred to the inner mitochondrial membrane to continue cardiolipin synthesis. Fourth, magnesium-dependent phosphatidate cytidylyltransferase catalyzes the conversion of PA into CDP-diacylglycerol. Fifth, CDP-diacylglycerol--glycerol-3-phosphate 3-phosphatidyltransferase synthesizes phosphatidylglycerophosphate (PGP). Sixth, phosphatidylglycerophosphatase and protein-tyrosine phosphatase dephosphorylates PGP to form phosphatidylglycerol (PG). Last, cardiolipin synthase catalyzes the synthesis of cardiolipin by transferring a phosphatidyl group from a second CDP-diacylglycerol to PG. It requires a divalent metal cation cofactor.

## Reactions among these elements
1. Dihydroxyacetone phosphate + NADH => Glycerol 3-phosphate + NAD; catalysed by Glycerol-3-phosphate dehydrogenase [NAD(+)], cytoplasmic (GPD1)
2. Docosahexaenoyl-CoA + Glycerol 3-phosphate => Coenzyme A + LysoPA(22:6(4Z,7Z,10Z,13Z,16Z,19Z)/0:0); catalysed by Glycerol-3-phosphate acyltransferase (GPAM)

## Proteins
Glycerol-3-phosphate dehydrogenase [NAD(+)], cytoplasmic (GPD1, P21695); 1-Acyl-sn-glycerol-3-phosphate acyltransferase epsilon (AGPAT5, Q9NUQ2); Phosphatidate cytidylyltransferase 2 (CDS2, O95674); CDP-diacylglycerol--glycerol-3-phosphate 3-phosphatidyltransferase, mitochondrial (PGS1, Q32NB8); Phosphatidylglycerophosphatase and protein-tyrosine phosphatase 1 (PTPMT1, Q8WUK0); Cardiolipin synthase (CRLS1, Q9UJA2); Glycerol-3-phosphate acyltransferase

## Genes in the diagram
GPAM

## Metabolites
Coenzyme A; Cytidine monophosphate; Cytidine triphosphate; Dihydroxyacetone phosphate; Docosahexaenoyl-CoA; Eicosapentaenoyl-CoA; Glycerol 3-phosphate; Hydrogen Ion; LysoPA(22:6(4Z,7Z,10Z,13Z,16Z,19Z)/0:0); NAD; NADH; PA(22:6(4Z,7Z,10Z,13Z,16Z,19Z)/20:5(5Z,8Z,11Z,14Z,17Z)); PG(16:0/16:0); Phosphate; Pyrophosphate; Water

## References
PMID 16678169, PMID 21173190, PMID 22409430, PMID 16460752, PMID 24549054, PMID 7772607, PMID 14702039, PMID 17974005